One subsystem of output_orthofinder_from_UTI89 (PaulineGHG/aucomana), a genome-scale metabolic model of an organism or community that the file does not name: 5 reactions and 5 genes.

1. xanthine dehydrogenase iron-sulfur binding subunit
   carbon monoxide + H2O + 2 an oxidized ferredoxin [iron-sulfur] cluster <-> CO2 + 2 a reduced ferredoxin [iron-sulfur] cluster + 2 H+  (cytosol)
   Genes: (LF82_0966) or (LF82_2445)

2. hypothetical protein YgfK
   formate + NADP+ <-> CO2 + NADPH  (cytosol)
   Genes: LF82_3172

3. hypothetical protein YegO
   formate + a tetrahydrofolate + ATP -> phosphate + an N10-formyltetrahydrofolate + ADP  (cytosol)
   Genes: LF82_1294

4. 5,10-methylene-tetrahydrofolate dehydrogenase; 5,10-methylene-tetrahydrofolate cyclohydrolase
   a 5,10-methenyltetrahydrofolate + H2O <-> an N10-formyltetrahydrofolate + H+  (cytosol)
   Genes: LF82_0724

5. 5,10-methylene-tetrahydrofolate dehydrogenase; 5,10-methylene-tetrahydrofolate cyclohydrolase
   a 5,10-methylenetetrahydrofolate + NADP+ <-> a 5,10-methenyltetrahydrofolate + NADPH  (cytosol)
   Genes: LF82_0724

Subsystem: reductive acetyl coenzyme A pathway I (homoacetogenic bacteria)